Exchange and demand reactions in Bacteroides fragilis 638R
Subsystem of Bacteroides fragilis 638R (maitevs/proyecto_redes), a genome-scale metabolic model of Bacteroides fragilis 638R. It holds 504 reactions.

Boundary reactions, cytosol, leaves the system: Cardiolipin (tetraoctadecanoyl, n-C18:0); Cardiolipin (14-methyl-hexadecanoyl, anteiso-C17); Cardiolipin (15-methyl-hexadecanoyl, iso-C17); KDO(2)-lipid IV(A) with laurate; Teichuronic acid (GlcA + GalNac, 45 repeating unit).

Boundary reactions, cytosol, both ways: Reduced glutathione; Produced biomass.

Boundary reactions, extracellular, both ways: Androsterone 3-glucosiduronic acid; Bis(beta-glucosyluronate)bilirubin; Mono(glucosyluronic acid)bilirubin(2-); Cholate; Estradiol; 17beta-estradiol 3-glucosiduronic acid; 16-Glucuronide-estriol; Estrone 3-glucosiduronic acid; Glycogen, structure 2 (glycogenin-1,6-{7[1,4-Glc], 4[1,4-Glc]}); Glycogen, structure 4 (glycogenin-1,6-{2[1,4-Glc], [1,4-Glc]}); Glycogen, structure 5 (glycogenin-2[1,4-Glc]); Guanosine; D-lactate; Starch, structure 1 (1,6-{7[1,4-Glc], 4[1,4-Glc]}); Starch, structure 2 (1,6-{2[1,4-Glc], [1,4-Glc]}); Tyr-194 of apo-glycogenin protein (primer for glycogen synthesis); Chenodeoxycholate; Zinc; Lithocholate; Deoxycholic acid; 3-(3-Hydroxy-Phenyl)Propionate Hydroxy Derivative Glucuronide; Estriol; Phenylacetate; Benzoate; Core 4; Core 5; Core 7; Core 8; Disialyl-T antigen; F1alpha; GlcNAc-alpha-1,4-Core 1; GlcNAc-alpha-1,4-Core 2; Menaquinone 7; Sialyl-Tn antigen; N-acetyl-D-galactosamine; N-acetylneuraminate; 2-Oxobutanoate; Adenosine; Calcium(2+); L-cysteinylglycine; Chloride; Carbon dioxide; Cytidine; 2-deoxyadenosine; Deoxycytidine; Deoxyguanosine; Deoxyinosine; Deoxyuridine; Fe2+; Fe3+; Fumarate; D-Galactose; L-glutamate; Glycine betaine; Proton; Water; Inosine; Potassium; L-lactate; L-leucine; L-lysine; L-methionine; Sodium; O2; Hydrogenphosphate; Diphosphate; L-proline; Sulfate; Succinate; Thymidine; Urea; Uridine; L-valine; L-cysteine; L-alanine; L-phenylalanine; Formate; Nicotinate; Ammonium; Acetate; N-acetyl-D-glucosamine; Citrate; D-Fructose; D-glucuronate; Maltose; Maltotriose; D-Mannose; Putrescine; Spermidine; L-tryptophan; Uracil; Xanthine; Aldehydo-D-xylose; Pyridoxine; Pyridoxal; Pyridoxamine; Propionate; L-arabinose; D-Glucosamine; Pyruvate; Lactose; Adenine; Sucrose; Protoheme; Menaquinone 8; 4-Aminobutanoate; Indole; Estrone; Dopamine-4-O-Glucuronide; Dopamine-3-O-Glucuronide; D-glucose; 7-Dehydrochenodeoxycholic acid; 7oxo-3alpha-hydroxy-5beta-cholan-24-oic acid; 1-hydroxy-S-ibuprofen; 1-hydroxy-S-ibuprofen-glucuronide; 1-OH-midazolam-glucuronide; 1-OH-midazolam; 2-hydroxy-atorvastatin acid / ortho-hydroxy-atorvastatin acid; 2-hydroxy-atorvastatin-acyl-glucuronide; 2-hydroxy-atorvastatin-lactone / ortho-hydroxy-atorvastatin lactone; 2-hydroxy-atorvastatin-lactone-glucuronide; 2-hydroxy-S-ibuprofen; 2-hydroxy-S-ibuprofen-glucuronide; 3-hydroxy-S-ibuprofen; 3-hydroxy-S-ibuprofen-glucuronide; 4-OH-midazolam-glucuronide; 4-OH-midazolam; 5-hydroxy-fluvastatin; 5-hydroxy-fluvastatin-glucuronide; 6-beta-OH-gliclazide; 6-beta-OH-gliclazide-glucuronide; 6-hydroxy-fluvastatin; 6-hydroxy-fluvastatin-glucuronide; 7-beta-OH-gliclazide; 7-beta-OH-gliclazide-glucuronide; Acetaminophen/ paracetamol; Acetaminophen glucuronide; AM1c (cyclosporine); AM1c-glucuronide (cyclosporine); Atorvastatin acid; Atorvastatin-lactone; S-carboxy ibuprofen; S-carboxy ibuprofen glucuronide; Cerivastatin-M1; Cerivastatin-M23; Fluvastatin; Des-isopropyl-dihydro-fluvastatin-tetranor; Des-isopropyl-dihydro-fluvastatin-tetranor-glucuronide; Glucuronide-conjugate of 3-methoxy-acetaminophen; Glucuronide-thiomethyl-acetaminophen conjugate; Ibuprofen-S.

Boundary reactions, extracellular, both ways: Ibuprofen acyl glucuronide; Losartan-E3174/ losartan-M6; Losartan; Losartan-N1-glucuronide; Losartan-M4 (glucuronide derivative); Losartan-N2-glucuronide / Losartan-M7; Midazolam; Midazolam-Glucuronide; Pitavastatin; Pravastatin; Pravastatin glucuronide; Rosuvastatin; Simvastatin dihydroxy acid form; Thiomethyl-sulphoxide-acetaminophen-glucuronide; Magnesium (Mg2+); Cu2+; 7-Aminoclonazepam; Adenosylcobalamin; 7-Amino Nitrozepam; Arsenobetaine; Cob(I)alamin; Cob(II)alamin; Cadmium; Chloramphenicol; Co2+; Clonazepam; Dextrin; Gemcitabine; 2,2-Difluorodeoxyuridine; Hg2+; Lactulose; Mannotriose (beta-1,4); Mn2+; Nitrosochloramphenicol; Nitrazepam, Benzalin, Neozepam; Lead; Siroheme; Stachyose; R406; R788 (Fostamatinib); Arabinotriose; Chromate; Hydrogen; Raffinose; Melibiose; Prontosil; Ubiquinone-8; Hydrosulfide; Isopentanoate; Crotonobetaine; 4-(trimethylammonio)butanoate; D-Galacturonate; 3alpha,12alpha-Dihydroxy-7-oxo-5beta-cholanate; 2-Hydroxycarbamazepine; 2-Hydroxy Carbamazepine Glucuronide; 2-Hydroxymetronidazole; 2-Hydroxymetronidazole Glucuronide; 3-methoxy-acetaminophen; 3-Hydroxycarbamazepine; 3-Hydroxy Carbamazepine Glucuronide; 3-Hydroxydesloratadine; 3-Hydroxydesloratadine Glucuronide; 3-Hydroxy-N-desethylamiodarone (3-Hydroxy-MDEA) (M8); 3-Hydroxy-N-desethylamiodarone Glucuronide (3-Hydroxy-MDEA-Glc) (M15); 3-Hydroxymorphinan; 3-Hydroxymorphinan O-Glucuronide; 4-Dehydroxytempol; 4-Dehydroxytempol 1-O-Glucuronide; 4-Hydroxydiclofenac; 4-Hydroxydiclofenac Glucuronide; 4-Hydroxybenzyl Ketoprofen; 4-Hydroxybenzyl Ketoprofen Glucuronide; 4-Hydroxy Levamisole (M1); 4-Hydroxy Levamisole Glucuronide; 4-Hydroxymethamphetamine; 4-Hydroxymethamphetamine Glucuronide; 4-Hydroxypropanolol; 4-Hydroxypropranolol Glucuronide; 4-Hydroxytriazolam; 4-Hydroxy Triazolam Glucuronide; 4-Hydroxyvoriconazole; 4-Hydroxyvoriconazole Glucuronide; 5-Hydroxy-Sulfapyridine; 5-Hydroxy-Sulfapyridine-O-Glucuronide; 7-hydroxy-Efavirenz; 7-hydroxy-Efavirenz Glucuronide; 8,14-Dihydroxyefavirenz; 8,14-Dihydroxyefavirenz Glucuronide; 8-hydroxy-Efavirenz; 8-hydroxy-Efavirenz Glucuronide; N-Hydroxylated Phenacetin; N-Hydroxylated Phenacetin Glucuronide; R-6-Hydroxywarfarin; R-6-Hydroxywarfarin Glucuronate; R-7-Hydroxywarfarin; R-7-Hydroxy Warfarin Glucuronate; R-8-Hydroxywarfarin; R-8-Hydroxywarfarin Glucuronate; S-4-Hydroxywarfarin; S-4-Hydroxywarfarin Glucuronate; S-6-Hydroxywarfarin; S-6-Hydroxywarfarin Glucuronate; Acetyl 4-Aminobenzoylglycine; Acetyl 4-Aminobenzoylglycine Glucuronide; Acetaminophen Glucuronide; 4-Hydroxyalprazolam; 4-Hydroxyalprazolam Glucuronide; Alpha-Hydroxyalprazolam; Alpha-Hydroxyalprazolam Glucuronide; Desmethylalfentanil (AM14); Desmethylalfentanil Glucuronide (AM14 Glucuronide); N-(4-Hydroxyphenyl)Propanamide (AM5); N-(4-Hydroxyphenyl)Propanamide Glucuronide (AM5 Glucuronide); Desmethylnoralfentanil (AM6); Desmethylnoralfentanil Glucuronide (AM6 Glucuronide); Amiodarone; Carboxylamiodarone (M12); Carboxylamiodarone Glucuronide (M19); Amiodarone Glucuronide (M16); 4-Aminobenzoylglycine; 4-Aminobenzoylglycine Glucuronide; Oxidation Product Of M3 M6; Amantadine M6 Glucuronide; Atorvastatin-acyl-glucuronide / G2; Atorvastatin-ether-glucuronide -G1; Atorvastatin-lactone-ether-glucuronide / G3; (Bis-(P-Hydroxyphenyl)-Pyridyl-2-Methane; Bis-(P-Hydroxy-Phenyl)-Pyridyl-2-Methane Glucuronide; BILR 355; BILR M10; BILR M12; BILR M14; BILR M15; BILR M16; BILR M7; Bosentan; Bosentan Glucuronide; Benzoic Acid Glucuronide; Carbamazepine; Carbamazepine Glucuronide; CD6168; CD6168 Glucuronide; Chloramphenicol 3-Glucuronide; Celecoxib; Carboxycelecoxib; Carboxycelecoxib Glucuronide; Celecoxib Glucuronide; Clopidogrel Carboxylic Acid; Clopidogrel Acyl-Beta-D-glucuronide; Cerivastatin-M1-glucuronide.

Boundary reactions, extracellular, both ways: Cerivastatin-M23-glucuronide; Deaminated Amiodarone (M5); Deaminated Amiodarone Glucuronide (M14); Diclofenac; Diclofenac Acyl Glucuronide; Di-N-desethylamiodarone (DDEA); Di-N-desethylamiodarone Glucuronide Conjugate (DDEA-Glc); Desmethylastemizole; Desmethylastemozole Glucuronide; Digoxin; Digoxin 16-Glucuronide; Deleobuvir; Deleobuvir Glucuronide; 5-O-Desmethyl Donepezil; 6-O-Desmethyldonepezil; Donepezil Metabolite M11; Donepezil Metabolite M12; Donepezil Metabolite M13; Donepezil Metabolite M14; Donepezil Metabolite M9; Etravarine Dihydroxylated (M4, M5, M6); Etravarine Dihydroxylated Glucuronide; Dihydroxyvoriconazole; Dihydroxyvoriconazole Glucuronide; Dextrorphan; Dextrorphan O-Glucuronide; Efavirenz; Efavirenz Glucuronide; Eltrombopag; Eltrombopag Glucuronide (M2); Eltrombopag M3 (Glucuronide Conjugate); Eltrombopag M4 (Glucuronide Conjugate); Ezetimibe; Ezetimibe Glucuronide; Fluvstatin-glucuronide; Galantamine; Galantamine Glucuronide; Gemfibrozil; Gemfibrozil 1-O-Beta-Glucuronide; Gemfibrozil M1 (4-Ring Hydroxylated Metabolite); Gemfibrozil M2 (Benzyl Alcohol Metabolite); Gemfibrozil M3 (Benzoic Acid Metabolite); M3 Glucuronide; M2 Glucuronide; M1 Glucuronide; Hesperetin; Hesperetin 3,7-Diglucuronide; Hesperetin 3-O-Glucuronide (Aglycone Of Hesperidin); Hesperetin 3-O-Sulfate; Hesperetin 3-O-Glucuronide 7-Sulfate; Hesperetin 7-O-Glucuronide (Aglycone Of Hesperidin); Hesperetin 7-O-Sulfate; Hesperetin 7-O-Glucuronide 3-Sulfate; Indomethacin; Indomethacin Glucuronide; Indinavir; Indanyl Glucuronide M1; Isosorbide 5-Mononitrate; Isosorbide 5-Mononitrate 2-Beta-D-glucuronide; Ketoprofen (2-(3-Benzoylphenyl)Propionic Acid); Ketoprofen Glucuronide; Midazolam Glucuronide; Misonidazole; Misonidazole Glucuronide; Morphine; Morphine 3-Glucuronide; Morphine 6-Glucuronide; Metronidazole; Metronidazole Beta-D-glucuronide; Nisoldipine (M5); Nisoldipine (M5) Glucuronide; Norverapamil; Norverapamil Glucuronide; O-Desmethylepigalantamine; O-Desmethylepigalantamine Glucuronide; O-Desmethylgalantamine; O-Desmethylgalantamine Glucuronide; Etravarine Monohydroxylated (M1, M2, M3); Etravarine Monohydroxylated Glucuronide (M7); P-Hydroxyphenobarbital; Phenobarbital O-Glucuronide; P-hydroxyphenylpropionic acid; 3-(3-Hydroxyphenyl)Propionate Glucuronide; Phenacetin Glucuronide; Probenecid; Probenecid Acyl Beta-D-glucuronide; Prontosil Glucuronide; Propranolol; Propranolol Glucuronide; Paroxetine Mi; Paroxetine Mii; Paroxetine Mii Glucuronide; Paroxetine Mi Glucuronide; Pitavastatin-glucuronide; Lactam-N-glucuronide Of R406; R529; Glucuronide R529; Regorafenib; Regorafenib-N-ß-glucuronide; Repaglinide; Repaglinide Acyl-Beta-D-glucuronide; SKF 104557 (N-Despropyl Ropinirole); SKF 104557 Carbamyl Glucuronide; SKF 96990; SKF 96990 Glucuronide; Hydroxy Ropinirole; SKF 89124 Glucuronide; Rosuvastatin-glucuronide; Sb-611855 (Intermediate Of M3); Sb-Y (Intermediate Of M4); SCH 488128; SCH 57871; SCH 57871 Glucuronide; Nw 1689 (N-Dealkylated Safinamide); Nw 1689 Acyl Glucuronide; Sulfathiazole; Sulfathiazole Glucuronide; Simvastatin-acyl-glucuronide; 2-Sulfamoylacetylphenol; 2-Sulfamoylacetylphenol Glucuronide; SN-38; SN38 glucuronide; Sulfinpyrazone; Sulfinpyrazone Glucuronide; Sulfinpyrazone Sulfone; Sulfinpyrazone Sulfone Glucuronide; Sitagliptin; Sitagliptin M3 (Ether Glucuronide Conjugate Of A Hydroxylated Derivative); Sitagliptin M4 (N-Carbomyl Glucuronide Conjugate); N-(2-Methyl-3-Chlorophenyl)-Anthranilic Acid; Troglitazone; Troglitazone Glucuronide; Thiomethyl-sulphoxide-conjugate-acetaminophen; Tolfenamic Acid; Tolfenamic Acid 1A; Tolfenamic Acid 1B; Tolfenamic Acid 1X; Tolfenamic Acid 2; Tolfenamic Acid 2A; Tolfenamic Acid 3; Tolfenamic Acid 4; Tolfenamic acid M1; Tolfenamic acid M2; Tolfenamic acid M3; Tolfenamic acid M4; Tolfenamic Acid M4A; Tolfenamic acid M5; Tolfenamic Acid M5A; Tolfenamic Acid M5B; Tolfenamic acid M6.

Boundary reactions, extracellular, both ways: Tolfenamic acid M9; Telmisartan; Telmisartan Glucuronide; Thiomethyl-conjugate-acetaminophen; Tolcapone; Tolcapone-N-acetyl Amino Metabolite; Tolcapone-N-acetyl Amino Glucuronide; Tolcapone Amine Derivative; Tolcapone Amine Glucuronide; Tolcapone 3-Beta-D-glucuronide; Tempol 1-O-Glucuronide And 4-O-Glucoside; Tempol 4-O-Glucoside; Tempol 4-O-Glucuronide; Tempol Hydroxylamine; Protein-linked serine or threonine residue (O-glycosylation site); T antigen (core 1); Tn antigen; Core 2; Core 3; Core 6; Sialyl-T antigen; Brivudine; (E)-5-(2-Bromovinyl)Uracil; Sorivudine; Isobutyrate, 2-Methylpropanoate; Isocaproate; Kestose (2 fru, 1 glc inulin-type fructo-oligosaccharide); Kestopentaose (4 fru, 1 glc inulin-type fructo-oligosaccharide); Kestotetraose (3 fru, 1 glc inulin-type fructo-oligosaccharide); Xylooligosaccharide, xylotetraose; Amylopectin, 900 repeat units; Amylose (n=300 repeat units, alpha-1,4-glc); Arabinoxylan; Dimethylamine; 13-cis-retinoyl glucuronide; Cholic acid-24glucuronide, CA-24G; Chenodeoxycholic acid-24glucuronide, CDCA-24G; Chenodeoxycholic acid-3glucuronide, CDCA-3G; Deoxycholic acid-24glucuronide, CDA-24G; Deoxycholic acid-3glucuronide, CDA-3G; Hyocholic acid-24glucuronide, HCA-24G; Hyocholate 6-O-(beta-D-glucuronate); Hyodeoxycholic acid-24glucuronide, HDCA-24G; Hyodeoxycholate-6glucuronide, HDCA-6G; Lithocholic acid-24glucuronide, CDCA-24G; Lithocholic acid-3glucuronide, CDCA-3G; (24S)-24-Hydroxycholesterol-24glucuronide.